Biosynthesis of amino acids - Bacillus amyloliquefaciens DSM 7
KEGG pathway bao01230
Organism: Bacillus amyloliquefaciens DSM 7 (Prokaryotes > Bacteria > Bacilli > Bacillus)
Derived from the reference map by orthology, which does not show that the pathway is active here.
Class: Pathway map

[Valine/isoleucine biosynthesis, pyruvate => valine / 2-oxobutanoate => isoleucine (module M00019, complete in this genome)]
1. Pyruvate => (S)-2-Acetolactate. (S)-2-Acetolactate + CO2 <=> 2 Pyruvate (R00226, EC 2.2.1.6). Catalysed by acetolactate synthase I/II/III large subunit: ilvB (BAMF_2638), alsS (BAMF_3445); acetolactate synthase I/III small subunit: ilvH (BAMF_2637).
2. (S)-2-Acetolactate <=> 3-Hydroxy-3-methyl-2-oxobutanoic acid (R05071, EC 1.1.1.86). Catalysed by ketol-acid reductoisomerase: ilvC (BAMF_2636).
3. 3-Hydroxy-3-methyl-2-oxobutanoic acid => (R)-2,3-Dihydroxy-3-methylbutanoate. (R)-2,3-Dihydroxy-3-methylbutanoate + NADP+ <=> 3-Hydroxy-3-methyl-2-oxobutanoic acid + NADPH + H+ (R04440, EC 1.1.1.86). Catalysed by ketol-acid reductoisomerase: ilvC.
Alternative to steps 2-3: (S)-2-Acetolactate => (R)-2,3-Dihydroxy-3-methylbutanoate. (R)-2,3-Dihydroxy-3-methylbutanoate + NADP+ <=> (S)-2-Acetolactate + NADPH + H+ (R04439, EC 1.1.1.86). Catalysed by ketol-acid reductoisomerase: ilvC.
4. (R)-2,3-Dihydroxy-3-methylbutanoate => 3-Methyl-2-oxobutanoic acid. (R)-2,3-Dihydroxy-3-methylbutanoate <=> 3-Methyl-2-oxobutanoic acid + H2O (R04441, EC 4.2.1.9). Catalysed by dihydroxy-acid dehydratase: ilvD (BAMF_2087).
5. 3-Methyl-2-oxobutanoic acid <=> L-Valine. L-Valine + 2-Oxoglutarate <=> 3-Methyl-2-oxobutanoic acid + L-Glutamate (R01214, EC 2.6.1.42). Catalysed by branched-chain amino acid aminotransferase: ybgE (BAMF_0218), ilvK (BAMF_3686).
6. New starting compound: 2-Oxobutanoate => (S)-2-Aceto-2-hydroxybutanoate. Pyruvate + 2-Oxobutanoate <=> (S)-2-Aceto-2-hydroxybutanoate + CO2 (R08648, EC 2.2.1.6). Catalysed by acetolactate synthase I/II/III large subunit: ilvB, alsS; acetolactate synthase I/III small subunit: ilvH.
7. (S)-2-Aceto-2-hydroxybutanoate <=> (R)-3-Hydroxy-3-methyl-2-oxopentanoate (R05069, EC 1.1.1.86). Catalysed by ketol-acid reductoisomerase: ilvC.
8. (R)-3-Hydroxy-3-methyl-2-oxopentanoate => (R)-2,3-Dihydroxy-3-methylpentanoate. (R)-2,3-Dihydroxy-3-methylpentanoate + NADP+ <=> (R)-3-Hydroxy-3-methyl-2-oxopentanoate + NADPH + H+ (R05068, EC 1.1.1.86). Catalysed by ketol-acid reductoisomerase: ilvC.
9. (R)-2,3-Dihydroxy-3-methylpentanoate => (S)-3-Methyl-2-oxopentanoic acid. (R)-2,3-Dihydroxy-3-methylpentanoate <=> (S)-3-Methyl-2-oxopentanoic acid + H2O (R05070, EC 4.2.1.9). Catalysed by dihydroxy-acid dehydratase: ilvD.
10. (S)-3-Methyl-2-oxopentanoic acid <=> L-Isoleucine. L-Isoleucine + 2-Oxoglutarate <=> (S)-3-Methyl-2-oxopentanoic acid + L-Glutamate (R02199, EC 2.6.1.42). Catalysed by branched-chain amino acid aminotransferase: ybgE, ilvK.

[Lysine biosynthesis, acetyl-DAP pathway, aspartate => lysine (module M00525, complete in this genome)]
1. L-Aspartate => 4-Phospho-L-aspartate. ATP + L-Aspartate <=> ADP + 4-Phospho-L-aspartate (R00480, EC 2.7.2.4). Catalysed by aspartate kinase: yclM (BAMF_0347), dapG (BAMF_1748), lysC (BAMF_2653).
2. 4-Phospho-L-aspartate => L-Aspartate 4-semialdehyde. L-Aspartate 4-semialdehyde + Orthophosphate + NADP+ <=> 4-Phospho-L-aspartate + NADPH + H+ (R02291, EC 1.2.1.11). Catalysed by aspartate-semialdehyde dehydrogenase: asd (BAMF_1747).
3. L-Aspartate 4-semialdehyde => (2S,4S)-4-Hydroxy-2,3,4,5-tetrahydrodipicolinate. L-Aspartate 4-semialdehyde + Pyruvate <=> (2S,4S)-4-Hydroxy-2,3,4,5-tetrahydrodipicolinate + H2O (R10147, EC 4.3.3.7). Catalysed by 4-hydroxy-tetrahydrodipicolinate synthase: dapA (BAMF_1749).
4. (2S,4S)-4-Hydroxy-2,3,4,5-tetrahydrodipicolinate => 2,3,4,5-Tetrahydrodipicolinate. 2,3,4,5-Tetrahydrodipicolinate + NAD+ + H2O <=> (2S,4S)-4-Hydroxy-2,3,4,5-tetrahydrodipicolinate + NADH + H+ (R04198, EC 1.17.1.8). Catalysed by 4-hydroxy-tetrahydrodipicolinate reductase: dapB (BAMF_2149). Alternatively: 2,3,4,5-Tetrahydrodipicolinate + NADP+ + H2O <=> (2S,4S)-4-Hydroxy-2,3,4,5-tetrahydrodipicolinate + NADPH + H+ (R04199, EC 1.17.1.8). Catalysed by 4-hydroxy-tetrahydrodipicolinate reductase: dapB.
5. 2,3,4,5-Tetrahydrodipicolinate => N-Acetyl-L-2-amino-6-oxopimelate. 2,3,4,5-Tetrahydrodipicolinate + Acetyl-CoA + H2O <=> N-Acetyl-L-2-amino-6-oxopimelate + CoA (R04364, EC 2.3.1.89). Catalysed by tetrahydrodipicolinate N-acetyltransferase: dapH (BAMF_1494).
6. N-Acetyl-L-2-amino-6-oxopimelate => N6-Acetyl-LL-2,6-diaminoheptanedioate. N6-Acetyl-LL-2,6-diaminoheptanedioate + 2-Oxoglutarate <=> N-Acetyl-L-2-amino-6-oxopimelate + L-Glutamate (R04467, EC 2.6.1.-). Catalysed by aminotransferase: patA (BAMF_1476).
7. N6-Acetyl-LL-2,6-diaminoheptanedioate => LL-2,6-Diaminoheptanedioate. N6-Acetyl-LL-2,6-diaminoheptanedioate + H2O <=> Acetate + LL-2,6-Diaminoheptanedioate (R02733, EC 3.5.1.47). Catalysed by N-acetyldiaminopimelate deacetylase: dapL (BAMF_1495).
8. LL-2,6-Diaminoheptanedioate <=> meso-2,6-Diaminoheptanedioate (R02735, EC 5.1.1.7). Catalysed by diaminopimelate epimerase: dapF (BAMF_3020).
9. meso-2,6-Diaminoheptanedioate => L-Lysine. meso-2,6-Diaminoheptanedioate <=> L-Lysine + CO2 (R00451, EC 4.1.1.20). Catalysed by diaminopimelate decarboxylase: lysA1 (BAMF_2233).

[Methionine biosynthesis, aspartate => homoserine => methionine (module M00017, complete in this genome)]
1. L-Aspartate => 4-Phospho-L-aspartate. Reaction R00480 (yclM, dapG, lysC), as in step 1 of module M00525.
2. 4-Phospho-L-aspartate => L-Aspartate 4-semialdehyde. Reaction R02291 (asd), as in step 2 of module M00525.
3. L-Aspartate 4-semialdehyde => L-Homoserine. L-Homoserine + NAD+ <=> L-Aspartate 4-semialdehyde + NADH + H+ (R01773, EC 1.1.1.3). Catalysed by homoserine dehydrogenase: hom (BAMF_3030). Alternatively: L-Homoserine + NADP+ <=> L-Aspartate 4-semialdehyde + NADPH + H+ (R01775, EC 1.1.1.3). Catalysed by homoserine dehydrogenase: hom.
4. L-Homoserine => O-Succinyl-L-homoserine. Succinyl-CoA + L-Homoserine <=> CoA + O-Succinyl-L-homoserine (R01777, EC 2.3.1.46). Catalysed by homoserine O-succinyltransferase/O-acetyltransferase: metA (BAMF_2091).
5. O-Succinyl-L-homoserine => L-Cystathionine. O-Succinyl-L-homoserine + L-Cysteine <=> L-Cystathionine + Succinate (R03260, EC 2.5.1.48). Catalysed by cystathionine gamma-synthase: metI (BAMF_1266).
6. From the product of step 3: L-Homoserine => O-Phospho-L-homoserine. ATP + L-Homoserine <=> ADP + O-Phospho-L-homoserine (R01771, EC 2.7.1.39). Catalysed by homoserine kinase: thrB (BAMF_3028).
7. O-Phospho-L-homoserine => L-Cystathionine. Reaction R13363. No gene is listed for this step.
8. L-Cystathionine => L-Homocysteine. L-Cystathionine + H2O <=> L-Homocysteine + Ammonia + Pyruvate (R01286, EC 4.4.1.13). Catalysed by cysteine-S-conjugate beta-lyase: metC (BAMF_1267); cysteine-S-conjugate beta-lyase: patB (BAMF_2944).
9. L-Homocysteine => L-Methionine. 5-Methyltetrahydrofolate + L-Homocysteine <=> Tetrahydrofolate + L-Methionine (R00946, EC 2.1.1.13). Catalysed by methionine synthase / methylenetetrahydrofolate reductase (NADH): yitJ (BAMF_1175). Alternatively: 5-Methyltetrahydropteroyltri-L-glutamate + L-Homocysteine <=> Tetrahydropteroyltri-L-glutamate + L-Methionine (R04405, EC 2.1.1.14). Catalysed by 5-methyltetrahydropteroyltriglutamate--homocysteine methyltransferase: metE (BAMF_1407).

[Histidine biosynthesis, PRPP => histidine (module M00026, complete in this genome)]
1. 5-Phospho-alpha-D-ribose 1-diphosphate => 1-(5-Phospho-D-ribosyl)-ATP. 1-(5-Phospho-D-ribosyl)-ATP + Diphosphate <=> ATP + 5-Phospho-alpha-D-ribose 1-diphosphate (R01071, EC 2.4.2.17). Catalysed by ATP phosphoribosyltransferase: hisG (BAMF_3338); ATP phosphoribosyltransferase regulatory subunit: hisZ (BAMF_3339).
2. 1-(5-Phospho-D-ribosyl)-ATP => Phosphoribosyl-AMP. 1-(5-Phospho-D-ribosyl)-ATP + H2O <=> Phosphoribosyl-AMP + Diphosphate (R04035, EC 3.6.1.31). Catalysed by phosphoribosyl-AMP cyclohydrolase / phosphoribosyl-ATP pyrophosphohydrolase: hisI (BAMF_3332).
3. Phosphoribosyl-AMP => 5-(5-Phospho-D-ribosylaminoformimino)-1-(5-phosphoribosyl)-imidazole-4-carboxamide. Phosphoribosyl-AMP + H2O <=> 5-(5-Phospho-D-ribosylaminoformimino)-1-(5-phosphoribosyl)-imidazole-4-carboxamide (R04037, EC 3.5.4.19). Catalysed by phosphoribosyl-AMP cyclohydrolase / phosphoribosyl-ATP pyrophosphohydrolase: hisI.
4. 5-(5-Phospho-D-ribosylaminoformimino)-1-(5-phosphoribosyl)-imidazole-4-carboxamide <=> N-(5'-Phospho-D-1'-ribulosylformimino)-5-amino-1-(5''-phospho-D-ribosyl)-4-imidazolecarboxamide (R04640, EC 5.3.1.16). Catalysed by phosphoribosylformimino-5-aminoimidazole carboxamide ribotide isomerase: hisA (BAMF_3334).
5. N-(5'-Phospho-D-1'-ribulosylformimino)-5-amino-1-(5''-phospho-D-ribosyl)-4-imidazolecarboxamide => D-erythro-1-(Imidazol-4-yl)glycerol 3-phosphate. N-(5'-Phospho-D-1'-ribulosylformimino)-5-amino-1-(5''-phospho-D-ribosyl)-4-imidazolecarboxamide + L-Glutamine <=> D-erythro-1-(Imidazol-4-yl)glycerol 3-phosphate + 1-(5'-Phosphoribosyl)-5-amino-4-imidazolecarboxamide + L-Glutamate (R04558, EC 4.3.2.10). Catalysed by imidazole glycerol-phosphate synthase subunit HisF: hisF (BAMF_3333); imidazole glycerol-phosphate synthase subunit HisH: hisH (BAMF_3335).
6. D-erythro-1-(Imidazol-4-yl)glycerol 3-phosphate => 3-(Imidazol-4-yl)-2-oxopropyl phosphate. D-erythro-1-(Imidazol-4-yl)glycerol 3-phosphate <=> 3-(Imidazol-4-yl)-2-oxopropyl phosphate + H2O (R03457, EC 4.2.1.19). Catalysed by imidazoleglycerol-phosphate dehydratase: hisB (BAMF_3336).
7. 3-(Imidazol-4-yl)-2-oxopropyl phosphate => L-Histidinol phosphate. L-Histidinol phosphate + 2-Oxoglutarate <=> 3-(Imidazol-4-yl)-2-oxopropyl phosphate + L-Glutamate (R03243, EC 2.6.1.9). Catalysed by histidinol-phosphate aminotransferase: hisC (BAMF_2163).
8. L-Histidinol phosphate => L-Histidinol. L-Histidinol phosphate + H2O <=> L-Histidinol + Orthophosphate (R03013, EC 3.1.3.15). Catalysed by histidinol-phosphatase (PHP family): hisJ (BAMF_2754).
9. L-Histidinol => L-Histidinal. L-Histidinol + NAD+ <=> L-Histidinal + NADH + H+ (R03012, EC 1.1.1.23). Catalysed by histidinol dehydrogenase: hisD (BAMF_3337).
10. L-Histidinal => L-Histidine. L-Histidinal + H2O + NAD+ <=> L-Histidine + NADH + H+ (R01163, EC 1.1.1.23). Catalysed by histidinol dehydrogenase: hisD.

[Shikimate pathway, phosphoenolpyruvate + erythrose-4P => chorismate (module M00022, complete in this genome)]
1. Phosphoenolpyruvate + D-Erythrose 4-phosphate => 2-Dehydro-3-deoxy-D-arabino-heptonate 7-phosphate. Phosphoenolpyruvate + D-Erythrose 4-phosphate + H2O <=> 2-Dehydro-3-deoxy-D-arabino-heptonate 7-phosphate + Orthophosphate (R01826, EC 2.5.1.54). Catalysed by 3-deoxy-7-phosphoheptulonate synthase / chorismate mutase: aroA (BAMF_2775).
2. 2-Dehydro-3-deoxy-D-arabino-heptonate 7-phosphate => 3-Dehydroquinate. 2-Dehydro-3-deoxy-D-arabino-heptonate 7-phosphate <=> 3-Dehydroquinate + Orthophosphate (R03083, EC 4.2.3.4). Catalysed by 3-dehydroquinate synthase: aroB (BAMF_2171).
3. 3-Dehydroquinate => 3-Dehydroshikimate. 3-Dehydroquinate <=> 3-Dehydroshikimate + H2O (R03084, EC 4.2.1.10). Catalysed by 3-dehydroquinate dehydratase I: aroC (BAMF_0756).
4. 3-Dehydroshikimate => Shikimate. Shikimate + NADP+ <=> 3-Dehydroshikimate + NADPH + H+ (R02413, EC 1.1.1.25). Catalysed by shikimate dehydrogenase: aroD (BAMF_2464).
5. Shikimate => Shikimate 3-phosphate. ATP + Shikimate <=> ADP + Shikimate 3-phosphate (R02412, EC 2.7.1.71). Catalysed by shikimate kinase: aroK (BAMF_0290).
6. Shikimate 3-phosphate => 5-O-(1-Carboxyvinyl)-3-phosphoshikimate. Phosphoenolpyruvate + Shikimate 3-phosphate <=> Orthophosphate + 5-O-(1-Carboxyvinyl)-3-phosphoshikimate (R03460, EC 2.5.1.19). Catalysed by 3-phosphoshikimate 1-carboxyvinyltransferase: aroE (BAMF_2161).
7. 5-O-(1-Carboxyvinyl)-3-phosphoshikimate => Chorismate. 5-O-(1-Carboxyvinyl)-3-phosphoshikimate <=> Chorismate + Orthophosphate (R01714, EC 4.2.3.5). Catalysed by chorismate synthase: aroF (BAMF_2172).

[Glycolysis, core module involving three-carbon compounds (module M00002, complete in this genome)]
1. Glycerone phosphate <=> D-Glyceraldehyde 3-phosphate. D-Glyceraldehyde 3-phosphate <=> Glycerone phosphate (R01015, EC 5.3.1.1). Catalysed by triosephosphate isomerase (TIM): tpiA (BAMF_3254).
2. D-Glyceraldehyde 3-phosphate <=> 3-Phospho-D-glyceroyl phosphate. D-Glyceraldehyde 3-phosphate + Orthophosphate + NAD+ <=> 3-Phospho-D-glyceroyl phosphate + NADH + H+ (R01061, EC 1.2.1.12, 1.2.1.59). Catalysed by glyceraldehyde 3-phosphate dehydrogenase (phosphorylating): gapA (BAMF_3256); glyceraldehyde-3-phosphate dehydrogenase (NAD(P)+) (phosphorylating): gapB (BAMF_2705). Alternatively: D-Glyceraldehyde 3-phosphate + Orthophosphate + NADP+ <=> 3-Phospho-D-glyceroyl phosphate + NADPH + H+ (R01063, EC 1.2.1.59). Catalysed by glyceraldehyde-3-phosphate dehydrogenase (NAD(P)+) (phosphorylating): gapB.
3. 3-Phospho-D-glyceroyl phosphate <=> 3-Phospho-D-glycerate. ATP + 3-Phospho-D-glycerate <=> ADP + 3-Phospho-D-glyceroyl phosphate (R01512, EC 2.7.2.3). Catalysed by phosphoglycerate kinase: pgk (BAMF_3255).
4. 3-Phospho-D-glycerate <=> 2-Phospho-D-glycerate. 2-Phospho-D-glycerate <=> 3-Phospho-D-glycerate (R01518, EC 5.4.2.12). Catalysed by 2,3-bisphosphoglycerate-independent phosphoglycerate mutase: pgm (BAMF_3253).
5. 2-Phospho-D-glycerate <=> Phosphoenolpyruvate. 2-Phospho-D-glycerate <=> Phosphoenolpyruvate + H2O (R00658, EC 4.2.1.11). Catalysed by enolase 1/2/3: eno (BAMF_3252).
6. Phosphoenolpyruvate => Pyruvate. ATP + Pyruvate <=> ADP + Phosphoenolpyruvate (R00200, EC 2.7.1.40). Catalysed by pyruvate kinase: pyk (BAMF_2721).

[Tryptophan biosynthesis, chorismate => tryptophan (module M00023, complete in this genome)]
1. Chorismate => Anthranilate. Chorismate + Ammonia <=> Anthranilate + Pyruvate + H2O (R00985, EC 4.1.3.27). Catalysed by anthranilate synthase component I: trpE (BAMF_2169), nrpsG (BAMF_2479); anthranilate synthase component II: nrpsH (BAMF_2478). Alternatively: Chorismate + L-Glutamine <=> Anthranilate + Pyruvate + L-Glutamate (R00986, EC 4.1.3.27). Catalysed by anthranilate synthase component I: trpE, nrpsG; anthranilate synthase component II: nrpsH.
2. Anthranilate => N-(5-Phospho-D-ribosyl)anthranilate. N-(5-Phospho-D-ribosyl)anthranilate + Diphosphate <=> Anthranilate + 5-Phospho-alpha-D-ribose 1-diphosphate (R01073, EC 2.4.2.18). Catalysed by anthranilate phosphoribosyltransferase: trpD (BAMF_2168).
3. N-(5-Phospho-D-ribosyl)anthranilate <=> 1-(2-Carboxyphenylamino)-1-deoxy-D-ribulose 5-phosphate (R03509, EC 5.3.1.24). Catalysed by phosphoribosylanthranilate isomerase: trpF (BAMF_2166).
4. 1-(2-Carboxyphenylamino)-1-deoxy-D-ribulose 5-phosphate => Indoleglycerol phosphate. 1-(2-Carboxyphenylamino)-1-deoxy-D-ribulose 5-phosphate <=> Indoleglycerol phosphate + CO2 + H2O (R03508, EC 4.1.1.48). Catalysed by indole-3-glycerol phosphate synthase: trpC (BAMF_2167).
5. Indoleglycerol phosphate => L-Tryptophan. L-Serine + Indoleglycerol phosphate <=> L-Tryptophan + D-Glyceraldehyde 3-phosphate + H2O (R02722, EC 4.2.1.20). Catalysed by tryptophan synthase alpha chain: trpA (BAMF_2164); tryptophan synthase beta chain: trpB (BAMF_2165).

[Ornithine biosynthesis, glutamate => ornithine (module M00028, complete in this genome)]
1. L-Glutamate => N-Acetyl-L-glutamate. Acetyl-CoA + L-Glutamate <=> CoA + N-Acetyl-L-glutamate (R00259, EC 2.3.1.1). Catalysed by glutamate N-acetyltransferase / amino-acid N-acetyltransferase: argJ (BAMF_1193).
2. N-Acetyl-L-glutamate => N-Acetyl-L-glutamate 5-phosphate. ATP + N-Acetyl-L-glutamate <=> ADP + N-Acetyl-L-glutamate 5-phosphate (R02649, EC 2.7.2.8). Catalysed by acetylglutamate kinase: argB (BAMF_1194).
3. N-Acetyl-L-glutamate 5-phosphate => N-Acetyl-L-glutamate 5-semialdehyde. N-Acetyl-L-glutamate 5-semialdehyde + Orthophosphate + NADP+ <=> N-Acetyl-L-glutamate 5-phosphate + NADPH + H+ (R03443, EC 1.2.1.38). Catalysed by N-acetyl-gamma-glutamyl-phosphate reductase: argC (BAMF_1192).
4. N-Acetyl-L-glutamate 5-semialdehyde => N-Acetylornithine. N-Acetylornithine + 2-Oxoglutarate <=> N-Acetyl-L-glutamate 5-semialdehyde + L-Glutamate (R02283, EC 2.6.1.11). Catalysed by acetylornithine/N-succinyldiaminopimelate aminotransferase: argD (BAMF_1195).
5. N-Acetylornithine => L-Ornithine. N-Acetylornithine + H2O <=> Acetate + L-Ornithine (R00669, EC 3.5.1.16). Catalysed by acetylornithine deacetylase: yodQ (BAMF_2050). Alternatively: N-Acetylornithine + L-Glutamate <=> L-Ornithine + N-Acetyl-L-glutamate (R02282, EC 2.3.1.35). Catalysed by glutamate N-acetyltransferase / amino-acid N-acetyltransferase: argJ.

[Cysteine biosynthesis, methionine => cysteine (module M00609, complete in this genome)]
1. L-Methionine => S-Adenosyl-L-methionine. Orthophosphate + Diphosphate + S-Adenosyl-L-methionine <=> ATP + L-Methionine + H2O (R00177, EC 2.5.1.6). Catalysed by S-adenosylmethionine synthetase: metK (BAMF_2838).
2. S-Adenosyl-L-methionine <=> S-Adenosyl-L-homocysteine (R10404, EC 2.1.1.-). Catalysed by putative AdoMet-dependent methyltransferase: yrrT (BAMF_2536).
3. S-Adenosyl-L-homocysteine => S-Ribosyl-L-homocysteine. S-Adenosyl-L-homocysteine + H2O <=> S-Ribosyl-L-homocysteine + Adenine (R00194, EC 3.2.2.9). Catalysed by adenosylhomocysteine nucleosidase: mtnN (BAMF_2535).
4. S-Ribosyl-L-homocysteine => L-Homocysteine. S-Ribosyl-L-homocysteine <=> (S)-4,5-Dihydroxypentane-2,3-dione + L-Homocysteine (R01291, EC 4.4.1.21). Catalysed by S-ribosylhomocysteine lyase: luxS (BAMF_2850).
5. L-Homocysteine => L-Cystathionine. O-Acetyl-L-serine + L-Homocysteine <=> L-Cystathionine + Acetate (R10305, EC 2.5.1.134). Catalysed by cystathionine beta-synthase (O-acetyl-L-serine): mccA (BAMF_2534).
6. L-Cystathionine => L-Cysteine. L-Cystathionine + H2O <=> L-Cysteine + Ammonia + 2-Oxobutanoate (R01001, EC 4.4.1.1). Catalysed by cystathionine gamma-lyase / homocysteine desulfhydrase: mccB (BAMF_2533).

[Pentose phosphate pathway, non-oxidative phase, fructose-6P => ribose-5P (module M00007, complete in this genome)]
1. D-Fructose 6-phosphate + D-Glyceraldehyde 3-phosphate <=> D-Erythrose 4-phosphate + D-Xylulose 5-phosphate (R01067, EC 2.2.1.1). Catalysed by transketolase: tkt (BAMF_1875).
2. D-Erythrose 4-phosphate + D-Fructose 6-phosphate <=> Sedoheptulose 7-phosphate + D-Glyceraldehyde 3-phosphate. Sedoheptulose 7-phosphate + D-Glyceraldehyde 3-phosphate <=> D-Erythrose 4-phosphate + D-Fructose 6-phosphate (R08575, EC 2.2.1.2). Catalysed by transaldolase: ywjH (BAMF_3548).
3. Sedoheptulose 7-phosphate + D-Glyceraldehyde 3-phosphate <=> D-Ribose 5-phosphate + D-Xylulose 5-phosphate (R01641, EC 2.2.1.1). Catalysed by transketolase: tkt.
4. D-Xylulose 5-phosphate <=> D-Ribulose 5-phosphate. D-Ribulose 5-phosphate <=> D-Xylulose 5-phosphate (R01529, EC 5.1.3.1). Catalysed by ribulose-phosphate 3-epimerase: rpe (BAMF_1651).
5. D-Ribulose 5-phosphate <=> D-Ribose 5-phosphate. D-Ribose 5-phosphate <=> D-Ribulose 5-phosphate (R01056, EC 5.3.1.6). Catalysed by ribose 5-phosphate isomerase B: ywlF (BAMF_3529).

[Formaldehyde assimilation, ribulose monophosphate pathway (module M00345, complete in this genome)]
1. D-Ribulose 5-phosphate + Formaldehyde <=> D-arabino-Hex-3-ulose 6-phosphate (R05338, EC 4.1.2.43). Catalysed by 3-hexulose-6-phosphate synthase: hxlA (BAMF_0310).
2. D-arabino-Hex-3-ulose 6-phosphate <=> D-Fructose 6-phosphate (R05339, EC 5.3.1.27). Catalysed by 6-phospho-3-hexuloisomerase: hxlB (BAMF_0309).
3. D-Fructose 6-phosphate <=> D-Fructose 1,6-bisphosphate. ATP + D-Fructose 6-phosphate <=> ADP + D-Fructose 1,6-bisphosphate (R00756, EC 2.7.1.11). Catalysed by 6-phosphofructokinase 1: pfkA (BAMF_2722).
4. D-Fructose 1,6-bisphosphate <=> D-Glyceraldehyde 3-phosphate. D-Fructose 1,6-bisphosphate <=> Glycerone phosphate + D-Glyceraldehyde 3-phosphate (R01068, EC 4.1.2.13). Catalysed by fructose-bisphosphate aldolase, class II: fbaA (BAMF_3549).

[Serine biosynthesis, glycerate-3P => serine (module M00020, complete in this genome)]
1. 3-Phospho-D-glycerate <=> 3-Phosphonooxypyruvate. 3-Phospho-D-glycerate + NAD+ <=> 3-Phosphonooxypyruvate + NADH + H+ (R01513, EC 1.1.1.95). Catalysed by D-3-phosphoglycerate dehydrogenase / 2-oxoglutarate reductase: yoaD (BAMF_1971), serA (BAMF_2207).
2. 3-Phosphonooxypyruvate <=> O-Phospho-L-serine. O-Phospho-L-serine + 2-Oxoglutarate <=> 3-Phosphonooxypyruvate + L-Glutamate (R04173, EC 2.6.1.52). Catalysed by phosphoserine aminotransferase: serC (BAMF_1096).
3. O-Phospho-L-serine => L-Serine. O-Phospho-L-serine + H2O <=> L-Serine + Orthophosphate (R00582, EC 3.1.3.3). Catalysed by phosphoserine phosphatase: ysaA (BAMF_2697).

[Citrate cycle, first carbon oxidation, oxaloacetate => 2-oxoglutarate (module M00010, complete in this genome)]
1. Oxaloacetate + Acetyl-CoA => Citrate. Citrate + CoA <=> Acetyl-CoA + H2O + Oxaloacetate (R00351, EC 2.3.3.1, 2.3.3.5). Catalysed by citrate synthase: citA (BAMF_1040), prpC3 (BAMF_2311), citZ (BAMF_2717).
2. Citrate => Isocitrate. Citrate <=> cis-Aconitate + H2O (R01325, EC 4.2.1.3). Catalysed by aconitate hydratase: citB (BAMF_1886). Then: Isocitrate <=> cis-Aconitate + H2O (R01900, EC 4.2.1.3). Catalysed by aconitate hydratase: citB. Alternatively: Citrate <=> Isocitrate (R01324, EC 4.2.1.3). Catalysed by aconitate hydratase: citB.
3. Isocitrate => 2-Oxoglutarate. Isocitrate + NADP+ <=> Oxalosuccinate + NADPH + H+ (R01899, EC 1.1.1.42). Catalysed by isocitrate dehydrogenase: icd (BAMF_2716). Then: Oxalosuccinate <=> 2-Oxoglutarate + CO2 (R00268, EC 1.1.1.42). Catalysed by isocitrate dehydrogenase: icd. Alternatively: Isocitrate + NADP+ <=> 2-Oxoglutarate + CO2 + NADPH + H+ (R00267, EC 1.1.1.42). Catalysed by isocitrate dehydrogenase: icd.

[Proline biosynthesis, glutamate => proline (module M00015, complete in this genome)]
1. L-Glutamate => L-Glutamyl 5-phosphate. ATP + L-Glutamate <=> ADP + L-Glutamyl 5-phosphate (R00239, EC 2.7.2.11). Catalysed by glutamate 5-kinase: proB (BAMF_1396), proJ (BAMF_1953).
2. L-Glutamyl 5-phosphate => L-Glutamate 5-semialdehyde. L-Glutamate 5-semialdehyde + Orthophosphate + NADP+ <=> L-Glutamyl 5-phosphate + NADPH + H+ (R03313, EC 1.2.1.41). Catalysed by glutamate-5-semialdehyde dehydrogenase: proA (BAMF_1397).
3. L-Glutamate 5-semialdehyde => (S)-1-Pyrroline-5-carboxylate. L-Glutamate 5-semialdehyde <=> (S)-1-Pyrroline-5-carboxylate + H2O (R03314). Non-enzymatic.
4. (S)-1-Pyrroline-5-carboxylate => L-Proline. L-Proline + NADP+ <=> (S)-1-Pyrroline-5-carboxylate + NADPH + H+ (R01251, EC 1.5.1.2). Catalysed by pyrroline-5-carboxylate reductase: proH (BAMF_1954), proI (BAMF_2277).

[Arginine biosynthesis, ornithine => arginine (module M00844, complete in this genome)]
1. Carbamoyl phosphate + L-Ornithine => L-Citrulline. Carbamoyl phosphate + L-Ornithine <=> Orthophosphate + L-Citrulline (R01398, EC 2.1.3.3). Catalysed by ornithine carbamoyltransferase: argF (BAMF_1198).
2. L-Citrulline + L-Aspartate => N-(L-Arginino)succinate. ATP + L-Citrulline + L-Aspartate <=> AMP + Diphosphate + N-(L-Arginino)succinate (R01954, EC 6.3.4.5). Catalysed by argininosuccinate synthase: argG (BAMF_2737).
3. N-(L-Arginino)succinate => L-Arginine + Fumarate. N-(L-Arginino)succinate <=> Fumarate + L-Arginine (R01086, EC 4.3.2.1). Catalysed by argininosuccinate lyase: argH (BAMF_2736).

[Cysteine biosynthesis, serine => cysteine (module M00021, complete in this genome)]
1. L-Serine => O-Acetyl-L-serine. L-Serine + Acetyl-CoA <=> O-Acetyl-L-serine + CoA (R00586, EC 2.3.1.30). Catalysed by serine O-acetyltransferase: cysE (BAMF_0093).
2. O-Acetyl-L-serine + Hydrogen sulfide => L-Cysteine. O-Acetyl-L-serine + Hydrogen sulfide <=> L-Cysteine + Acetate (R00897, EC 2.5.1.47). Catalysed by cysteine synthase: cysK (BAMF_0073), ytkP (BAMF_2796).

[Lysine biosynthesis, succinyl-DAP pathway, aspartate => lysine (module M00016, partly present)]
1. L-Aspartate => 4-Phospho-L-aspartate. Reaction R00480 (yclM, dapG, lysC), as in step 1 of module M00525.
2. 4-Phospho-L-aspartate => L-Aspartate 4-semialdehyde. Reaction R02291 (asd), as in step 2 of module M00525.
3. L-Aspartate 4-semialdehyde => (2S,4S)-4-Hydroxy-2,3,4,5-tetrahydrodipicolinate. Reaction R10147 (dapA), as in step 3 of module M00525.
4. (2S,4S)-4-Hydroxy-2,3,4,5-tetrahydrodipicolinate => 2,3,4,5-Tetrahydrodipicolinate. Reaction R04198 (dapB), as in step 4 of module M00525. Alternatively: Reaction R04199 (dapB), as in step 4 of module M00525.
5. 2,3,4,5-Tetrahydrodipicolinate => N-Succinyl-2-L-amino-6-oxoheptanedioate. Reaction R04365. No gene is listed for this step.
6. N-Succinyl-2-L-amino-6-oxoheptanedioate => N-Succinyl-LL-2,6-diaminoheptanedioate. N-Succinyl-LL-2,6-diaminoheptanedioate + 2-Oxoglutarate <=> N-Succinyl-2-L-amino-6-oxoheptanedioate + L-Glutamate (R04475, EC 2.6.1.17). Catalysed by acetylornithine/N-succinyldiaminopimelate aminotransferase: argD.
7. N-Succinyl-LL-2,6-diaminoheptanedioate => LL-2,6-Diaminoheptanedioate. N-Succinyl-LL-2,6-diaminoheptanedioate + H2O <=> Succinate + LL-2,6-Diaminoheptanedioate (R02734, EC 3.5.1.18). Catalysed by succinyl-diaminopimelate desuccinylase: ytjP (BAMF_2797).
8. LL-2,6-Diaminoheptanedioate => meso-2,6-Diaminoheptanedioate. Reaction R02735 (dapF), as in step 8 of module M00525.
9. meso-2,6-Diaminoheptanedioate => L-Lysine. Reaction R00451 (lysA1), as in step 9 of module M00525.

[Phenylalanine biosynthesis, chorismate => phenylpyruvate => phenylalanine (module M00024, partly present)]
1. Chorismate <=> Prephenate (R01715, EC 5.4.99.5). Catalysed by chorismate mutase: aroH (BAMF_2170); chorismate mutase: yszB (BAMF_2597); 3-deoxy-7-phosphoheptulonate synthase / chorismate mutase: aroA.
2. Prephenate => Phenylpyruvate. Prephenate <=> Phenylpyruvate + H2O + CO2 (R01373, EC 4.2.1.51). Catalysed by prephenate dehydratase: pheA (BAMF_2596).
3. Phenylpyruvate => L-Phenylalanine. L-Phenylalanine + 2-Oxoglutarate <=> Phenylpyruvate + L-Glutamate (R00694, EC 2.6.1.1, 2.6.1.9). Catalysed by aspartate aminotransferase: aspB (BAMF_2137); histidinol-phosphate aminotransferase: hisC; aspartate aminotransferase: yhdR (BAMF_1050).

[Tyrosine biosynthesis, chorismate => HPP => tyrosine (module M00025, partly present)]
1. Chorismate => Prephenate. Reaction R01715 (aroH, yszB, aroA), as in step 1 of module M00024.
2. Prephenate => 3-(4-Hydroxyphenyl)pyruvate. Prephenate + NAD+ <=> 3-(4-Hydroxyphenyl)pyruvate + CO2 + NADH + H+ (R01728, EC 1.3.1.12). Catalysed by prephenate dehydrogenase: tyrA (BAMF_2162).
3. 3-(4-Hydroxyphenyl)pyruvate => L-Tyrosine. L-Tyrosine + 2-Oxoglutarate <=> 3-(4-Hydroxyphenyl)pyruvate + L-Glutamate (R00734, EC 2.6.1.1, 2.6.1.9). Catalysed by aspartate aminotransferase: aspB; histidinol-phosphate aminotransferase: hisC; aspartate aminotransferase: yhdR.

[Isoleucine biosynthesis, pyruvate => 2-oxobutanoate (module M00535, partly present)]
1. Pyruvate => (R)-2-Methylmalate. Reaction R07399. No gene is listed for this step.
2. (R)-2-Methylmalate => 2-Methylmaleate. (R)-2-Methylmalate <=> 2-Methylmaleate + H2O (R03896, EC 4.2.1.35). Catalysed by 3-isopropylmalate/(R)-2-methylmalate dehydratase large subunit: leuC (BAMF_2633); 3-isopropylmalate/(R)-2-methylmalate dehydratase small subunit: leuD (BAMF_2632).
3. 2-Methylmaleate => D-erythro-3-Methylmalate. 2-Methylmaleate + H2O <=> D-erythro-3-Methylmalate (R03898, EC 4.2.1.35). Catalysed by 3-isopropylmalate/(R)-2-methylmalate dehydratase large subunit: leuC; 3-isopropylmalate/(R)-2-methylmalate dehydratase small subunit: leuD.
4. D-erythro-3-Methylmalate => 2-Oxobutanoate. 2-Oxobutanoate + CO2 + NADH + H+ <=> D-erythro-3-Methylmalate + NAD+ (R00994, EC 1.1.1.85). Catalysed by 3-isopropylmalate dehydrogenase: leuB (BAMF_2634).

[Further reactions]
N-Acetyl-L-citrulline => L-Citrulline. N-Acetyl-L-citrulline + H2O <=> Acetate + L-Citrulline (R09107, EC 3.5.1.16). Catalysed by acetylornithine deacetylase: yodQ.
L-Threonine => 2-Oxobutanoate. L-Threonine <=> 2-Oxobutanoate + Ammonia (R00996, EC 4.3.1.19). Catalysed by threonine dehydratase: ilvA (BAMF_2078).
L-Arginine => L-Ornithine + Urea. L-Arginine + H2O <=> L-Ornithine + Urea (R00551, EC 3.5.3.1). Catalysed by arginase: argI (BAMF_3843).
O-Phospho-L-homoserine => L-Threonine. O-Phospho-L-homoserine + H2O <=> L-Threonine + Orthophosphate (R01466, EC 4.2.3.1). Catalysed by threonine synthase: thrC (BAMF_3029).
L-Arogenate => L-Phenylalanine. L-Arogenate <=> L-Phenylalanine + H2O + CO2 (R00691, EC 4.2.1.51). Catalysed by prephenate dehydratase: pheA.
D-Ribose 5-phosphate => 5-Phospho-alpha-D-ribose 1-diphosphate. ATP + D-Ribose 5-phosphate <=> AMP + 5-Phospho-alpha-D-ribose 1-diphosphate (R01049, EC 2.7.6.1). Catalysed by ribose-phosphate pyrophosphokinase: prs (BAMF_0051).
Pyruvate => Oxaloacetate. ATP + Pyruvate + HCO3- <=> ADP + Orthophosphate + Oxaloacetate (R00344, EC 6.4.1.1). Catalysed by pyruvate carboxylase: pycA (BAMF_1560).
3-Methyl-2-oxobutanoic acid => alpha-Isopropylmalate. alpha-Isopropylmalate + CoA <=> Acetyl-CoA + 3-Methyl-2-oxobutanoic acid + H2O (R01213, EC 2.3.3.13). Catalysed by 2-isopropylmalate synthase: leuA (BAMF_2635).
alpha-Isopropylmalate => (2R,3S)-3-Isopropylmalate. (2R,3S)-3-Isopropylmalate <=> alpha-Isopropylmalate (R10170, EC 4.2.1.33). Catalysed by 3-isopropylmalate/(R)-2-methylmalate dehydratase large subunit: leuC; 3-isopropylmalate/(R)-2-methylmalate dehydratase small subunit: leuD.
(2R,3S)-3-Isopropylmalate => 4-Methyl-2-oxopentanoate. (2R,3S)-3-Isopropylmalate + NAD+ <=> 4-Methyl-2-oxopentanoate + CO2 + NADH + H+ (R10052, EC 1.1.1.85). Catalysed by 3-isopropylmalate dehydrogenase: leuB.
L-Aspartate <=> Oxaloacetate. L-Aspartate + 2-Oxoglutarate <=> Oxaloacetate + L-Glutamate (R00355, EC 2.6.1.1). Catalysed by aspartate aminotransferase: aspB; aspartate aminotransferase: yhdR.
L-Aspartate => L-Asparagine. ATP + L-Aspartate + L-Glutamine + H2O <=> AMP + Diphosphate + L-Asparagine + L-Glutamate (R00578, EC 6.3.5.4). Catalysed by asparagine synthase (glutamine-hydrolysing): asnO (BAMF_1164), asnB (BAMF_2837).
L-Glutamate => L-Glutamine. ATP + L-Glutamate + Ammonia <=> ADP + Orthophosphate + L-Glutamine (R00253, EC 6.3.1.2). Catalysed by glutamine synthetase: glnA (BAMF_1815).
L-Glutamine => L-Glutamate. 2 L-Glutamate + NADP+ <=> L-Glutamine + 2-Oxoglutarate + NADPH + H+ (R00114, EC 1.4.1.13). Catalysed by glutamate synthase (NADPH) large chain: gltA (BAMF_1951); glutamate synthase (NADPH) small chain: gltB (BAMF_1950).
Glycine <=> L-Serine. 5,10-Methylenetetrahydrofolate + Glycine + H2O <=> Tetrahydrofolate + L-Serine (R00945, EC 2.1.2.1). Catalysed by glycine hydroxymethyltransferase: nrpsC (BAMF_2483), glyA (BAMF_3527).
L-Serine => Pyruvate. L-Serine <=> Pyruvate + Ammonia (R00220, EC 4.3.1.17, 4.3.1.19). Catalysed by L-serine dehydratase: sdaAB (BAMF_1657), sdaAA (BAMF_1658); threonine dehydratase: ilvA.
(S)-1-Pyrroline-5-carboxylate => L-Proline. L-Proline + NAD+ <=> (S)-1-Pyrroline-5-carboxylate + NADH + H+ (R01248, EC 1.5.1.2). Catalysed by pyrroline-5-carboxylate reductase: proH, proI.
O-Phospho-L-serine => L-Cysteine. O-Phospho-L-serine + Hydrogen sulfide <=> L-Cysteine + Orthophosphate (R07274, EC 2.5.1.47). Catalysed by cysteine synthase: cysK, ytkP.
L-Histidinol => L-Histidine. L-Histidinol + 2 NAD+ + H2O <=> L-Histidine + 2 NADH + 2 H+ (R01158, EC 1.1.1.23). Catalysed by histidinol dehydrogenase: hisD.
L-Leucine <=> 4-Methyl-2-oxopentanoate. L-Leucine + 2-Oxoglutarate <=> 4-Methyl-2-oxopentanoate + L-Glutamate (R01090, EC 2.6.1.42). Catalysed by branched-chain amino acid aminotransferase: ybgE, ilvK.

[Modules complete in this genome]
Valine/isoleucine biosynthesis, pyruvate => valine / 2-oxobutanoate => isoleucine (M00019)
Serine biosynthesis, glycerate-3P => serine (M00020)
Cysteine biosynthesis, serine => cysteine (M00021)
Shikimate pathway, phosphoenolpyruvate + erythrose-4P => chorismate (M00022)
Tryptophan biosynthesis, chorismate => tryptophan (M00023)
Histidine biosynthesis, PRPP => histidine (M00026)
Ornithine biosynthesis, glutamate => ornithine (M00028)
Formaldehyde assimilation, ribulose monophosphate pathway (M00345)
Citrate cycle, first carbon oxidation, oxaloacetate => 2-oxoglutarate (M00010)
Glycolysis, core module involving three-carbon compounds (M00002)
PRPP biosynthesis, ribose-5P => PRPP (M00005)
Lysine biosynthesis, acetyl-DAP pathway, aspartate => lysine (M00525)
Pentose phosphate pathway, non-oxidative phase, fructose-6P => ribose-5P (M00007)
Proline biosynthesis, glutamate => proline (M00015)
Methionine biosynthesis, aspartate => homoserine => methionine (M00017)
Threonine biosynthesis, aspartate => homoserine => threonine (M00018)
Isoleucine biosynthesis, threonine => 2-oxobutanoate => isoleucine (M00570)
Leucine biosynthesis, 2-oxoisovalerate => 2-oxoisocaproate (M00432)
Cysteine biosynthesis, methionine => cysteine (M00609)
Arginine biosynthesis, ornithine => arginine (M00844)
